filtered-Reactions.tbl (DriesClose/Validation-PaRMMoSaHN): pyruvate fermentation to butanol II (engineered)
Organism: an organism or community that the file does not name
4 reactions and 3 genes.

reaction | equation | compartment | EC | gene rule | PMID
Acetyl-CoA:acetyl-CoA C-acetyltransferase | 2 Acetyl-CoA ⇌ CoA + Acetoacetyl-CoA | cytosol | 2.3.1.16, 2.3.1.9 | MAHDIM_08525 or MAHDIM_10125 | -
butanal:NAD+ oxidoreductase (CoA-acylating) | NAD + CoA + Butanal ⇌ H+ + NADH + Butyryl-CoA | cytosol | 1.2.1.57 | MAHDIM_12250 | -
butanal:NADP+ oxidoreductase (CoA-acylating) | NADP + CoA + Butanal ⇌ H+ + NADPH + Butyryl-CoA | cytosol | 1.2.1.57 | MAHDIM_12250 | -
butanoyl-CoA:acetyl-CoA C-butanoyltransferase | Acetyl-CoA + Butyryl-CoA ⇌ CoA + 3-Oxohexanoyl-CoA | cytosol | 2.3.1.9, 2.3.1.16 | MAHDIM_08525 or MAHDIM_10125 | -

Genes: MAHDIM_08525, MAHDIM_10125, MAHDIM_12250